A KEGG organism pathway
Organism: Enterobacter hormaechei subsp. steigerwaltii (Prokaryotes > Bacteria > Enterobacteria > Enterobacter)
Projected from a reference pathway through KEGG orthologs, so not all of it need apply to this organism.

Genes
LI62_22835: peptidylprolyl isomerase [K03767; EC 5.2.1.8]

The pathway described above: Viral life cycle - HIV-1 - Enterobacter hormaechei subsp. steigerwaltii
KEGG pathway ecly03250
Class: Genetic Information Processing > Information processing in viruses
